Opt83332_1_SEED_model, Mycobacterium Tuberculosis H37Rv (wbryant/incognito): Terpenoid backbone biosynthesis
Organism: Mycobacterium tuberculosis H37Rv
13 reactions and 12 genes.
The model file names no subsystems; reactions are grouped by the subsystem or pathway that their identifiers have in BiGG, VMH, KEGG or MetaCyc, so a group may be only a fragment of its pathway.

- H+ + NADH + 1-Hydroxy-2-methyl-2-butenyl 4-diphosphate → H2O + NAD + DMAPP in the cytosol. 1-hydroxy-2-methyl-2-(E)-butenyl 4-diphosphate reductase (dmpp) (EC 1.17.1.2), encoded by lytB2 [Rv1110] or Rv3382c.
- Isopentenyldiphosphate + DMAPP → PPi + Geranyldiphosphate in the cytosol. Dimethylallyl-diphosphate:isopentenyl-diphosphate (EC 2.5.1.1), encoded by (idsA2 [Rv2173] and idsA1 [Rv3398c] and grcC1 [Rv0562]) or (idsB [Rv3383c] and idsA1 [Rv3398c] and grcC1 [Rv0562]).
- Isopentenyldiphosphate + Geranyldiphosphate → PPi + Farnesyldiphosphate in the cytosol. Geranyl-diphosphate:isopentenyl-diphosphate geranyltrans-transferase (EC 2.5.1.1), encoded by (idsA2 [Rv2173] and idsA1 [Rv3398c] and grcC1 [Rv0562]) or (idsB [Rv3383c] and idsA1 [Rv3398c] and grcC1 [Rv0562]).
- Isopentenyldiphosphate + Farnesyldiphosphate → Geranylgeranyl diphosphate + PPi in the cytosol. trans,trans-Farnesyl-diphosphate:isopentenyl-diphosphate (EC 2.5.1.29), encoded by (idsA2 [Rv2173] and idsA1 [Rv3398c] and grcC1 [Rv0562]) or (idsB [Rv3383c] and idsA1 [Rv3398c] and grcC1 [Rv0562]).
- Isopentenyldiphosphate ⇌ DMAPP in the cytosol. Isopentenyl-diphosphate delta3-delta2-isomerase (EC 5.3.3.2), encoded by idi [Rv1745c].
- H+ + NADH + 1-Hydroxy-2-methyl-2-butenyl 4-diphosphate → Isopentenyldiphosphate + H2O + NAD in the cytosol. 1-hydroxy-2-methyl-2-(E)-butenyl 4-diphosphate reductase (ipdp) (EC 1.17.1.2), encoded by lytB2 [Rv1110] or Rv3382c.
- 7 Isopentenyldiphosphate + trans,trans,cis-Geranylgeranyl diphosphate → Bactoprenyl diphosphate + 7 PPi in the cytosol. di-trans,poly-cis-Decaprenyl-diphosphate:isopentenyl-diphosphate (EC 2.5.1.31), encoded by Rv1086.
- 2-C-methyl-D-erythritol4-phosphate + CTP ⇌ 4--cytidine5-diphospho-2-C-methyl-D-erythritol + PPi in the cytosol. CTP-C-Methyl-D-erythritol 4-phosphate cytidylyltransferase (EC 2.7.7.60), encoded by ispD [Rv3582c].
- 4--cytidine5-diphospho-2-C-methyl-D-erythritol + ATP ⇌ 2-phospho-4--cytidine5-diphospho-2-C-methyl-D-erythritol + ADP in the cytosol. ATP-Cytidine_5'-diphospho-2-C-methyl-D-erythritol (EC 2.7.1.148), encoded by ispE [Rv1011].
- 2-phospho-4--cytidine5-diphospho-2-C-methyl-D-erythritol ⇌ 2-C-methyl-D-erythritol2-4-cyclodiphosphate + CMP in the cytosol. 2-Phospho-4-(cytidine 5'-diphospho)-2-C-methyl-D-erythritol (EC 4.6.1.12), encoded by ispF [Rv3581c].
- NADP + 2-C-methyl-D-erythritol4-phosphate ⇌ H+ + 1-deoxy-D-xylulose5-phosphate + NADPH in the cytosol. 1-Deoxy-D-xylulose-5-phosphate isomeroreductase (EC 1.1.1.267), encoded by dxr [Rv2870c].
- H+ + 1-Hydroxy-2-methyl-2-butenyl 4-diphosphate + NADPH → NADP + H2O + DMAPP in the cytosol. dimethyallyl diphosphate:NADP+ oxidoreductase (EC 1.17.1.2), encoded by lytB2 [Rv1110] or Rv3382c.
- H+ + 1-Hydroxy-2-methyl-2-butenyl 4-diphosphate + NADPH → Isopentenyldiphosphate + NADP + H2O in the cytosol. isopentenyl-diphosphate:NAD(P)+ oxidoreductase (EC 1.17.1.2), encoded by lytB2 [Rv1110] or Rv3382c.